Bacterial chemotaxis - Pseudomonas aeruginosa PA1
KEGG pathway paep02030
Organism: Pseudomonas aeruginosa PA1 (Prokaryotes > Bacteria > other Gammaproteobacteria > Pseudomonas)
Genes are placed on KEGG's reference pathway by orthology. The organism may not use every step.
Class: Cellular Processes > Cell motility

Interactions and regulation (reference wiring, genes placed by orthology)
  PA1S_00930 [cheA]/PA1S_18740 [cheA] activates PA1S_00935 [cheY]/PA1S_18750 [cheY], PA1S_00905 [cheB]/PA1S_18735 [cheB] and PA1S_08600 [cheV] by phosphorylation.
  PA1S_00905 [cheB]/PA1S_18735 [cheB] activates and inhibits PA1S_00920 [mcp] group (PA1S_00920 [mcp], PA1S_00940 [mcp], PA1S_10810 [mcp], PA1S_12335 [mcp], PA1S_12345 [mcp], PA1S_12755 [mcp], PA1S_12825 [mcp], PA1S_16280 [mcp], PA1S_17780 [mcp], PA1S_17975 [mcp], PA1S_19660 [mcp], PA1S_23335 [mcp], PA1S_23420 [mcp], PA1S_23430 [mcp], PA1S_23435 [mcp], PA1S_24500 [mcp], PA1S_25110 [mcp], PA1S_26325 [mcp], PA1S_26675 [mcp], PA1S_27480 [mcp]) by demethylation.
  PA1S_00920 [mcp] group activates the complex of PA1S_00925 [cheW]/PA1S_18710 [cheW]/PA1S_18715 [cheW] + PA1S_00930 [cheA]/PA1S_18740 [cheA].
  PA1S_00935 [cheY]/PA1S_18750 [cheY] acts indirectly on the complex of fliN + PA1S_18815 [fliM] + PA1S_20385 [fliG].
  The complex of fliN + PA1S_18815 [fliM] + PA1S_20385 [fliG] acts indirectly on the complex of motC/PA1S_26880 [motA] + PA1S_18725 [motB]/PA1S_26875 [motB].
  PA1S_00910 [cheD] activates PA1S_00920 [mcp] group.
  PA1S_00915 [cheR]/PA1S_08605 [cheR] activates and inhibits PA1S_00920 [mcp] group by methylation.
  PA1S_18745 [cheZ] inhibits PA1S_00935 [cheY]/PA1S_18750 [cheY] by dephosphorylation.
  fliN inhibits PA1S_00935 [cheY]/PA1S_18750 [cheY] by dephosphorylation.
  D-Ribose activates PA1S_15970 [rbsB].
  Dipeptide activates PA1S_24380 [dppA] group (PA1S_24380 [dppA], PA1S_24385 [dppA], PA1S_24400 [dppA], PA1S_24410 [dppA], PA1S_28740 [dppA]).

Genes
  PA1S_00920: chemotaxis protein [K03406]
  PA1S_00940: chemotaxis transducer [K03406]
  PA1S_10810: chemotaxis protein [K03406]
  PA1S_12335: chemotaxis protein [K03406]
  PA1S_12345: chemotaxis protein [K03406]
  PA1S_12755: chemotaxis protein [K03406]
  PA1S_12825: chemotaxis protein [K03406]
  PA1S_16280: chemotaxis protein [K03406]
  PA1S_17780: chemotaxis protein [K03406]
  PA1S_17975: chemotaxis protein [K03406]
  PA1S_19660: chemotaxis protein [K03406]
  PA1S_23335: chemotaxis protein [K03406]
  PA1S_23420: chemotaxis protein [K03406]
  PA1S_23430: chemotaxis protein [K03406]
  PA1S_23435: chemotaxis protein [K03406]
  PA1S_24500: chemotaxis protein [K03406]
  PA1S_25110: chemotaxis protein [K03406]
  PA1S_26325: chemotaxis protein [K03406]
  PA1S_26675: chemotaxis protein [K03406]
  PA1S_27480: chemotaxis protein [K03406]
  PA1S_15970: LacI family transcriptional regulator [K10439]
  PA1S_24380: peptide ABC transporter substrate-binding protein [K12368]
  PA1S_24385: peptide ABC transporter substrate-binding protein [K12368]
  PA1S_24400: peptide ABC transporter substrate-binding protein [K12368]
  PA1S_24410: peptide ABC transporter substrate-binding protein [K12368]
  PA1S_28740: peptide ABC transporter substrate-binding protein [K12368]
  PA1S_00930: chemotaxis protein CheA [K03407; EC 2.7.13.3]
  PA1S_18740: chemotaxis protein CheA [K03407; EC 2.7.13.3]
  PA1S_00925: chemotaxis protein CheW [K03408]
  PA1S_18710: chemotaxis protein CheW [K03408]
  PA1S_18715: chemotaxis protein CheW [K03408]
  PA1S_00935: Fis family transcriptional regulator [K03413]
  PA1S_18750: histidine kinase [K03413]
  PA1S_18745: protein phosphatase [K03414]
  PA1S_00905: chemotaxis protein [K03412; EC 3.1.1.61, 3.5.1.44]
  PA1S_18735: chemotaxis protein CheY [K03412; EC 3.1.1.61, 3.5.1.44]
  PA1S_08600: chemotaxis protein CheW [K03415]
  PA1S_00910: chemotaxis protein CheD [K03411; EC 3.5.1.44]
  PA1S_00915: chemotaxis protein CheR [K00575; EC 2.1.1.80]
  PA1S_08605: chemotaxis protein [K00575; EC 2.1.1.80]
  PA1S_20385: flagellar motor switch protein FliG [K02410]
  PA1S_18815: flagellar motor switch protein FliM [K02416]
  fliN (PA1S_18810): flagellar motor switch protein [K02417]
  motC (PA1S_18730): flagellar motor protein [K02556]
  PA1S_26880: flagellar motor protein MotA [K02556]
  PA1S_18725: flagellar motor protein MotD [K02557]
  PA1S_26875: flagellar motor protein MotB [K02557]
